Metabolite Repair in an organism or community that the file does not name
Subsystem of GCF_964248195.1 (pascalaldo/bigg_models_data), a genome-scale metabolic model of an organism or community that the file does not name. It holds 6 reactions and 1 gene.
The model file names no subsystems; reactions are grouped by the subsystem or pathway that their identifiers have in BiGG, VMH, KEGG or MetaCyc, so a group may be only a fragment of its pathway.

- H2O + NADH => (R)-NADHX in the cytosol. NADH hydratase, spontaneous (no gene).
- Adenosine 5'-(3-{5-[(2S)-5-carbamoyl-2-hydroxy-3,4-dihydropyridin-1-yl]-5-deoxy-?-D-ribofuranosyl} dihydrogen diphosphate) <=> (R)-NADHX in the cytosol. NADHX epimerase, encoded by CLOINNGCF_964248195_03800.
- ADP + Adenosine 5'-(3-{5-[(2S)-5-carbamoyl-2-hydroxy-3,4-dihydropyridin-1-yl]-5-deoxy-?-D-ribofuranosyl} dihydrogen diphosphate) => AMP + H+ + NADH + Phosphate in the cytosol. NADHX dehydratase, encoded by CLOINNGCF_964248195_03800.
- H2O + NADPH => (R)-NADPHX in the cytosol. NADPH hydratase, spontaneous (no gene).
- (R)-NADPHX <=> (S)-NADPHX in the cytosol. NADPHX epimerase, encoded by CLOINNGCF_964248195_03800.
- ADP + (S)-NADPHX => AMP + H+ + NADPH + Phosphate in the cytosol. NADPHX dehydratase, encoded by CLOINNGCF_964248195_03800.